One subsystem of model (segrelab/GEM-hot1a3), a genome-scale metabolic model of an organism or community that the file does not name: 20 reactions and 21 genes.
The model file names no subsystems; reactions are grouped by the subsystem or pathway that their identifiers have in BiGG, VMH, KEGG or MetaCyc, so a group may be only a fragment of its pathway.

- NADH + H+ + Dihydrobiopterin ⇌ NAD + Tetrahydrobiopterin in the cytosol. 5,6,7,8-tetrahydrobiopterin:NAD+ oxidoreductase (EC 1.5.1.34, 1.6.99.7), encoded by ACZ81_RS03845.
- NADPH + H+ + Dihydrobiopterin ⇌ NADP + Tetrahydrobiopterin in the cytosol. 5,6,7,8-tetrahydrobiopterin:NADP+ oxidoreductase (EC 1.5.1.34), encoded by ACZ81_RS03845.
- L-Glutamine + Chorismate ⇌ L-Glutamate + ADC in the cytosol. chorismate:L-glutamine aminotransferase (EC 2.6.1.85), encoded by ACZ81_RS01915 and ACZ81_RS10125.
- ATP + L-Glutamate + Dihydropteroate → ADP + Phosphate + H+ + Dihydrofolate in the cytosol. 7,8-dihydropteroate:L-glutamate ligase (ADP-forming) (EC 6.3.2.12, 6.3.2.17), encoded by ACZ81_RS12280.
- ATP + L-Glutamate + Tetrahydrofolate → ADP + Phosphate + H+ + THF-L-glutamate in the cytosol. Tetrahydrofolate:L-glutamate gamma-ligase (ADP-forming) (EC 6.3.2.17), encoded by ACZ81_RS12280.
- ADC → Pyruvate + H+ + ABEE in the cytosol. 4-amino-4-deoxychorismate pyruvate-lyase (EC 4.1.3.38), encoded by ACZ81_RS08580.
- ABEE + 2-Amino-4-hydroxy-6-hydroxymethyl-7-8-dihydropteridinediphosphate → PPi + H+ + Dihydropteroate in the cytosol. 2-amino-4-hydroxy-6-hydroxymethyl-7,8-dihydropteridine-diphosphate:4-aminobenzoate 2-amino-4-hydroxydihydropteridine-6-methenyltransferase (EC 2.5.1.15), encoded by ACZ81_RS09385 or (ACZ81_RS03300 and ACZ81_RS17820).
- ABEE + 6-hydroxymethyl dihydropterin ⇌ H2O + Dihydropteroate in the cytosol. 2-amino-4-hydroxy-6-hydroxymethyl-7,8-dihydropteridine:4-aminobenzoate 2-amino-4-hydroxydihydropteridine-6-methenyltransferase (EC 2.5.1.15), encoded by ACZ81_RS09385 or (ACZ81_RS03300 and ACZ81_RS17820).
- H2O + GTP → Formamidopyrimidine nucleoside triphosphate in the cytosol. GTP 8,9-hydrolase (EC 3.5.4.16), encoded by ACZ81_RS18145 or ACZ81_RS18665.
- H2O + Formamidopyrimidine nucleoside triphosphate ⇌ Formate + H+ + 2,5-Diaminopyrimidine nucleoside triphosphate in the cytosol. formamidopyrimidine nucleoside triphosphate amidohydrolase (EC 3.5.4.16), encoded by ACZ81_RS18145 or ACZ81_RS18665.
- 2,5-Diaminopyrimidine nucleoside triphosphate ⇌ 2,5-Diamino-6-(5'-triphosphoryl-3',4'-trihydroxy-2'-oxopentyl)- amino-4-oxopyrimidine in the cytosol. 2,5-Diaminopyrimidine nucleoside triphosphate mutase (EC 3.5.4.16), encoded by ACZ81_RS18145 or ACZ81_RS18665.
- 2,5-Diamino-6-(5'-triphosphoryl-3',4'-trihydroxy-2'-oxopentyl)- amino-4-oxopyrimidine → H2O + 7,8-Dihydroneopterin 3'-triphosphate in the cytosol. 2-Amino-4-hydroxy-6-(erythro-1,2,3-trihydroxypropyl) dihydropteridine triphosphate hydrolase (EC 3.5.4.16), encoded by ACZ81_RS18145 or ACZ81_RS18665 or ACZ81_RS09925.
- H2O + 7,8-Dihydroneopterin 3'-triphosphate → PPi + 2 H+ + Dihydroneopterin phosphate in the cytosol. Dihydroneopterin triphosphate pyrophosphatase (EC 3.6.1.-, 3.6.1.67), encoded by ACZ81_RS06390.
- 3 H2O + 7,8-Dihydroneopterin 3'-triphosphate → 3 Phosphate + 3 H+ + Dihydroneopterin in the cytosol. 2-Amino-4-hydroxy-6-(erythro-1,2,3-trihydroxypropyl) dihydropteridine triphosphate phosphohydrolase (alkaline optimum) (EC 3.1.3.1), encoded by (ACZ81_RS13675 and ACZ81_RS14895 and ACZ81_RS11835) or ACZ81_RS17380.
- Dihydroneopterin ⇌ Glycolaldehyde + 6-hydroxymethyl dihydropterin in the cytosol. 2-amino-4-hydroxy-6-(D-erythro-1,2,3-trihydroxypropyl)-7,8-dihydropteridine glycolaldehyde-lyase (EC 4.1.2.25), encoded by ACZ81_RS03295.
- ATP + 6-hydroxymethyl dihydropterin → AMP + H+ + 2-Amino-4-hydroxy-6-hydroxymethyl-7-8-dihydropteridinediphosphate in the cytosol. ATP:2-amino-4-hydroxy-6-hydroxymethyl-7,8-dihydropteridine 6'-pyrophosphotransferase (EC 2.7.6.3), encoded by ACZ81_RS03300 and ACZ81_RS17820.
- H2O + 7,8-Dihydroneopterin 3'-triphosphate ⇌ H+ + Acetaldehyde + Triphosphate + 2-amino-4-oxo-3,4,5,6,7,8-hexahydropteridine-6-carboxylate in the cytosol. 7,8-dihydroneopterin 3'-triphosphate acetaldehyde-lyase (6-carboxy-5,6,7,8-tetrahydropterin and triphosphate-forming) (EC 4.1.2.50), encoded by ACZ81_RS09985.
- H+ + 2-amino-4-oxo-3,4,5,6,7,8-hexahydropteridine-6-carboxylate → NH3 + 2-amino-4-oxo-4,7-dihydro-3H-pyrrolo[2,3-d]pyrimidine-5-carboxylate in the cytosol. 6-carboxy-5,6,7,8-tetrahydropterin ammonia-lyase (EC 4.3.99.3), encoded by ACZ81_RS06035.
- ATP + NH3 + 2-amino-4-oxo-4,7-dihydro-3H-pyrrolo[2,3-d]pyrimidine-5-carboxylate → H2O + ADP + Phosphate + H+ + 7-Cyano-7-deazaguanine in the cytosol. 7-carboxy-7-carbaguanine:ammonia ligase (ADP-forming) (EC 6.3.4.20), encoded by ACZ81_RS06030.
- 2 NADP + Base Q ⇌ 2 NADPH + 3 H+ + 7-Cyano-7-deazaguanine in the cytosol. 7-aminomethyl-7-carbaguanine:NADP+ oxidoreductase (EC 1.7.1.13), encoded by ACZ81_RS04765.

Subsystem: Folate biosynthesis